# Cardiolipin Biosynthesis CL(i-15:0/20:0/i-21:0/i-22:0) (SMP0329382)

Organism: Mus musculus
Category: Metabolite Pathway / Metabolic

## Summary
Cardiolipin (CL) is an important component of the inner mitochondrial membrane where it constitutes about 20% of the total lipid composition. It is essential for the optimal function of numerous enzymes that are involved in mitochondrial energy metabolism (Wikipedia). Cardiolipin biosynthesis occurs mainly in the mitochondria, but there also exists an alternative synthesis route for CDP-diacylglycerol that takes place in the endoplasmic reticulum. This second route may supplement this pathway. All membrane-localized enzymes are coloured dark green in the image. First, dihydroxyacetone phosphate (or glycerone phosphate) from glycolysis is used by the cytosolic enzyme glycerol-3-phosphate dehydrogenase [NAD(+)] to synthesize sn-glycerol 3-phosphate. Second, the mitochondrial outer membrane enzyme glycerol-3-phosphate acyltransferase esterifies an acyl-group to the sn-1 position of sn-glycerol 3-phosphate to form 1-acyl-sn-glycerol 3-phosphate (lysophosphatidic acid or LPA). Third, the enzyme 1-acyl-sn-glycerol-3-phosphate acyltransferase converts LPA into phosphatidic acid (PA or 1,2-diacyl-sn-glycerol 3-phosphate) by esterifying an acyl-group to the sn-2 position of the glycerol backbone. PA is then transferred to the inner mitochondrial membrane to continue cardiolipin synthesis. Fourth, magnesium-dependent phosphatidate cytidylyltransferase catalyzes the conversion of PA into CDP-diacylglycerol. Fifth, CDP-diacylglycerol--glycerol-3-phosphate 3-phosphatidyltransferase synthesizes phosphatidylglycerophosphate (PGP). Sixth, phosphatidylglycerophosphatase and protein-tyrosine phosphatase dephosphorylates PGP to form phosphatidylglycerol (PG). Last, cardiolipin synthase catalyzes the synthesis of cardiolipin by transferring a phosphatidyl group from a second CDP-diacylglycerol to PG. It requires a divalent metal cation cofactor.

## Proteins
Glycerol-3-phosphate dehydrogenase [NAD(+)], cytoplasmic (Gpd1, P13707); Glycerol-3-phosphate dehydrogenase [NAD(+)], cytoplasmic (Gpd1, Q5DTS5); 1-Acyl-sn-glycerol-3-phosphate acyltransferase epsilon (Agpat5, Q9D1E8); 1-acyl-sn-glycerol-3-phosphate acyltransferase epsilon (Agpat5, Q8CGN6); Phosphatidate cytidylyltransferase 2 (Cds2, Q99L43); Phosphatidate cytidylyltransferase 2 (Cds2, Q6NSU1); CDP-diacylglycerol--glycerol-3-phosphate 3-phosphatidyltransferase, mitochondrial (Pgs1, Q8BHF7); CDP-diacylglycerol--glycerol-3-phosphate 3-phosphatidyltransferase, mitochondrial (Pgs1, Q8R4R7); Phosphatidylglycerophosphatase and protein-tyrosine phosphatase 1 (Ptpmt1, Q66GT5); Phosphatidylglycerophosphatase and protein-tyrosine phosphatase 1 (Ptpmt1, Q9D622); Glycerol-3-phosphate acyltransferase; Cardiolipin synthase

## Genes in the diagram
Gpam, Crls1

## Metabolites
CDP-DG(i-21:0/i-22:0); Coenzyme A; Cytidine monophosphate; Cytidine triphosphate; Dihydroxyacetone phosphate; Eicosanoyl-CoA; Glycerol 3-phosphate; Hydrogen Ion; Isopentadecanoyl-CoA; LysoPA(i-15:0/0:0); NAD; NADH; PA(i-15:0/20:0); PG(16:0/16:0); Phosphate; Pyrophosphate; Water

## Reactions among these elements
1. Dihydroxyacetone phosphate + NADH => Glycerol 3-phosphate + NAD; catalyst: Glycerol-3-phosphate dehydrogenase [NAD(+)], cytoplasmic (Gpd1)
2. Isopentadecanoyl-CoA + Glycerol 3-phosphate => Coenzyme A + LysoPA(i-15:0/0:0); catalyst: Glycerol-3-phosphate acyltransferase

## References
PMID 3027100, PMID 3755721, PMID 3015943, PMID 1721057, PMID 16682971, PMID 16141072